# RNA polymerase - Agrobacterium tumefaciens Ach5
KEGG pathway atf03020
Organism: Agrobacterium tumefaciens Ach5 (Prokaryotes > Bacteria > Alphaproteobacteria > Agrobacterium)
Projected from a reference pathway through KEGG orthologs, so not all of it need apply to this organism.
Class: Genetic Information Processing > Transcription

Genes
rpoB (Ach5_18640): DNA-directed RNA polymerase beta chain [K03043; EC 2.7.7.6]
rpoC (Ach5_18630): DNA-directed RNA polymerase beta' chain [K03046; EC 2.7.7.6]
rpoA (Ach5_18310): DNA-directed RNA polymerase alpha subunit [K03040; EC 2.7.7.6]
rnpO (Ach5_09470): DNA-directed RNA polymerase omega subunit [K03060; EC 2.7.7.6]
